Biotin metabolism in Bacteroides fragilis
Subsystem of 817.0 (lanl/friendlyNets), a genome-scale metabolic model of Bacteroides fragilis. It holds 7 reactions and 5 genes.
The model file names no subsystems; reactions are grouped by the subsystem or pathway that their identifiers have in BiGG, VMH, KEGG or MetaCyc, so a group may be only a fragment of its pathway.

1. Biotin:CoA ligase (AMP-forming), EC 6.2.1.11, 6.3.4.10, 6.3.4.11
   BIOT + ATP → PPi + Biotinyl-5-AMP  (cytosol)
   Genes: WP_005784725.1

2. Biotinyl-5'-AMP:apo-[carboxylase] ligase (AMP-forming), EC 6.3.4.10, 6.3.4.11, 6.3.4.15
   Biotinyl-5-AMP + Apo-[carboxylase] ⇌ AMP + H+ + Holo-[carboxylase]  (cytosol)
   Genes: WP_005784725.1

3. 6-Carboxyhexanoyl-CoA:L-alanine C-carboxyhexanoyltransferase (decarboxylating), EC 2.3.1.47
   Pimeloyl-CoA + L-Alanine + H+ → CoA + CO2 + 8-Amino-7-oxononanoate  (cytosol)
   Genes: WP_008768278.1

4. S-Adenosyl-L-methionine:8-amino-7-oxononanoate aminotransferase, EC 2.6.1.62
   8-Amino-7-oxononanoate + S-Adenosyl-L-methionine ⇌ 7-8-Diaminononanoate + S-Adenosyl-4-methylthio-2-oxobutanoate  (cytosol)
   Genes: WP_032533938.1

5. 7,8-Diaminononanoate:carbon-dioxide cyclo-ligase, EC 6.3.3.3
   ATP + CO2 + 7-8-Diaminononanoate → Dethiobiotin + ADP + Phosphate + 3 H+  (cytosol)
   Genes: WP_005786421.1

6. pimelyl-[acyl-carrier protein] methyl ester hydrolase, EC 3.1.1.85
   O-[S-(6-methoxycarbonylhexanoyl)pantetheine-4'-phosphoryl]-L-serine(1-) residue + H2O ⇌ Methanol + 7-Hydroxy-7-oxoheptanoyl-[acyl-carrier protein]  (cytosol)
   Genes: WP_264440693.1

7. RXN-11484, EC 2.3.1.47
   L-Alanine + H+ + 7-Hydroxy-7-oxoheptanoyl-[acyl-carrier protein] → CO2 + 8-Amino-7-oxononanoate + ACP  (cytosol)
   Genes: WP_008768278.1